Path2Models BMID000000142793: Methane metabolism
Organism: Propionibacterium acnes C1
19 reactions and 28 genes.
The model assigns no subsystems; reactions are grouped by the KEGG pathway of their KEGG reaction, so a group may be only a fragment of its pathway. Arrows are two-way because the pipeline did not curate directions.

reaction | equation | compartment | EC | gene rule | PMID
D-fructose-1,6-bisphosphate D-glyceraldehyde-3-phosphate-lyase (glycerone-phosphate-forming) | D-fructofuranose 1,6-bisphosphate(4-) <-> D-glyceraldehyde 3-phosphate + glycerone phosphate | intracellular | 4.1.2.13 | PAC1_10265 or PAC1_10325 | -
ATP:glycerone phosphotransferase | H(+) + ADP + glycerone phosphate <-> ATP + glycerone | intracellular | 2.7.1.29 | PAC1_09960 or PAC1_09965 | -
ATP:D-fructose-6-phosphate 1-phosphotransferase | H(+) + D-fructofuranose 1,6-bisphosphate(4-) + ADP <-> ATP + beta-D-fructofuranose 6-phosphate(2-) | intracellular | 2.7.1.11 | PAC1_00465 or PAC1_00775 or PAC1_11555 | -
D-Fructose-1,6-bisphosphate 1-phosphohydrolase | H2O + D-fructofuranose 1,6-bisphosphate(4-) <-> beta-D-fructofuranose 6-phosphate(2-) + phosphate | intracellular | 3.1.3.11 | PAC1_00465 or PAC1_00775 or PAC1_11555 | -
Acetate:CoA ligase (AMP-forming) | diphosphate(3-) + AMP + acetyl-CoA(4-) <-> CoA + acetate + ATP | intracellular | 6.2.1.1 | PAC1_04810 | -
(S)-malate:NAD+ oxidoreductase | H(+) + NADH(2-) + oxaloacetate <-> NAD(+) + (S)-malate | intracellular | 1.1.1.299, 1.1.1.37, 1.1.1.38 | PAC1_08950 | -
3-Phospho-D-glycerate:NAD+ 2-oxidoreductase | H(+) + NADH(2-) + 3-phospho-hydroxypyruvate <-> 3-phospho-D-glycerate + NAD(+) | intracellular | 1.1.1.95 | PAC1_06640 | -
2-Phospho-D-glycerate 2,3-phosphomutase | 3-phospho-D-glycerate <-> 2-phospho-D-glycerate | intracellular | 5.4.2.1, 5.4.2.4 | PAC1_01865 or PAC1_02115 or PAC1_04340 or PAC1_04480 | -
2-phospho-D-glycerate hydro-lyase (phosphoenolpyruvate-forming) | H2O + phosphoenolpyruvate <-> 2-phospho-D-glycerate | intracellular | 4.2.1.11 | PAC1_02825 | -
methanol:NAD+ oxidoreductase | H(+) + NADH(2-) + formaldehyde <-> methanol + NAD(+) | intracellular | 1.1.1.244 | PAC1_00500 | -
Methanol:oxygen oxidereductase | hydrogen peroxide + formaldehyde <-> methanol + dioxygen | intracellular | 1.1.3.13 | PAC1_00500 | -
methanol:ferricytochrome-c oxidoreductase | 2 H(+) + 2 ferrocytochrome c + formaldehyde <-> methanol + 2 ferricytochrome c | intracellular | 1.1.2.7 | PAC1_00500 | -
3-Phosphoserine:2-oxoglutarate aminotransferase | 2-oxoglutarate + O-phospho-L-serine <-> 3-phospho-hydroxypyruvate + L-glutamate | intracellular | 2.6.1.52 | PAC1_02480 | -
O-phospho-L-serine phosphohydrolase | H2O + O-phospho-L-serine <-> L-serine + phosphate | intracellular | 3.1.3.2, 3.1.3.26, 3.1.3.3, 3.1.3.8 | PAC1_10460 | -
5,10-Methylenetetrahydrofolate:glycine hydroxymethyltransferase | (6R)-5,10-methylenetetrahydrofolate + H2O + glycine <-> L-serine + (6S)-5,6,7,8-tetrahydrofolate | intracellular | 2.1.2.1 | PAC1_01890 or PAC1_04020 | -
5,10-methylenetetrahydromethanopterin:glycine hydroxymethyltransferase | H2O + glycine + 5,10-methylenetetrahydromethanopterin(3-) <-> L-serine + 5,6,7,8-tetrahydromethanopterin(3-) | intracellular | 2.1.2.-, 2.1.2.1 | PAC1_01890 | -
L-Serine:glyoxylate aminotransferase | L-serine + glyoxylate <-> glycine + 3-hydroxypyruvate | intracellular | 2.6.1.45 | PAC1_01890 | -
pyruvate:ferredoxin 2-oxidoreductase (CoA-acetylating) | H(+) + CO(2) + reduced ferredoxin + acetyl-CoA(4-) <-> CoA + oxidized ferredoxin + pyruvate | intracellular | 1.2.7.-, 1.2.7.1 | PAC1_05210 or PAC1_06405 or PAC1_08855 or PAC1_10590 or PAC1_10595 or PAC1_10600 or PAC1_00860 | -
ATP:pyruvate,water phosphotransferase | H2O + pyruvate + ATP <-> 2 H(+) + AMP + phosphoenolpyruvate + phosphate | intracellular | 2.7.9.2 | PAC1_04145 | -